iCN718 strain model 470.3355: GLU transport
Organism: Acinetobacter baumannii strain 470.3355
3 reactions and 6 genes.

reaction | equation | compartment | EC | gene rule | PMID
GLUabc: L-glutamate transport via ABC system | ATP C10H12N5O13P3 [cytosol] + L-Glutamate [extracellular space] + H2O [cytosol] -> ADP C10H12N5O10P2 [cytosol] + L-Glutamate [cytosol] + H+ [cytosol] + Phosphate [cytosol] | several | 3.6.3.21 | artP [ABAYE2158] and ABAYE2160 and ABAYE2161 and ABAYE2159 | -
GLUtr: Intracellular transport | L-Glutamate [cytosol] -> L-Glutamate [endoplasmic reticulum] | several | - | - | -
GLUt4: Na+/glutamate symport | L-Glutamate [extracellular space] + Sodium [extracellular space] -> L-Glutamate [cytosol] + Sodium [cytosol] | several | - | ABAYE1309 or ABAYE2187 | -